# Metabolic pathways - Cordyceps militaris (part 3 of 10)
KEGG pathway cmt01100
Organism: Cordyceps militaris (Eukaryotes > Fungi > Ascomycetes > Sordariomycetes)
Projected from a reference pathway through KEGG orthologs, so not all of it need apply to this organism.

## C5 isoprenoid biosynthesis, mevalonate pathway (module M00095, complete in this genome)
(3) (S)-3-Hydroxy-3-methylglutaryl-CoA <=> (R)-Mevalonate. (R)-Mevalonate + CoA + 2 NADP+ <=> (S)-3-Hydroxy-3-methylglutaryl-CoA + 2 NADPH + 2 H+ (R02082, EC 1.1.1.34). Catalysed by hydroxymethylglutaryl-CoA reductase (NADPH): CCM_04994.
(4) (R)-Mevalonate <=> (R)-5-Phosphomevalonate. ATP + (R)-Mevalonate <=> ADP + (R)-5-Phosphomevalonate (R02245, EC 2.7.1.36). Catalysed by mevalonate kinase: CCM_07937.
(5) (R)-5-Phosphomevalonate <=> (R)-5-Diphosphomevalonate. ATP + (R)-5-Phosphomevalonate <=> ADP + (R)-5-Diphosphomevalonate (R03245, EC 2.7.4.2). Catalysed by phosphomevalonate kinase: CCM_05380.
(6) (R)-5-Diphosphomevalonate <=> Isopentenyl diphosphate. ATP + (R)-5-Diphosphomevalonate <=> ADP + Orthophosphate + Isopentenyl diphosphate + CO2 (R01121, EC 4.1.1.33). Catalysed by diphosphomevalonate decarboxylase: CCM_08582.
(7) Isopentenyl diphosphate <=> Dimethylallyl diphosphate (R01123, EC 5.3.3.2). Catalysed by isopentenyl-diphosphate Delta-isomerase: CCM_04017.

## Tryptophan biosynthesis, chorismate => tryptophan (module M00023, complete in this genome)
(1) Chorismate <=> Anthranilate. Chorismate + Ammonia <=> Anthranilate + Pyruvate + H2O (R00985, EC 4.1.3.27). Catalysed by anthranilate synthase component I: CCM_08857; anthranilate synthase / indole-3-glycerol phosphate synthase / phosphoribosylanthranilate isomerase: CCM_07240. Alternatively: Chorismate + L-Glutamine <=> Anthranilate + Pyruvate + L-Glutamate (R00986, EC 4.1.3.27). Catalysed by anthranilate synthase component I: CCM_08857; anthranilate synthase / indole-3-glycerol phosphate synthase / phosphoribosylanthranilate isomerase: CCM_07240.
(2) Anthranilate <=> N-(5-Phospho-D-ribosyl)anthranilate. N-(5-Phospho-D-ribosyl)anthranilate + Diphosphate <=> Anthranilate + 5-Phospho-alpha-D-ribose 1-diphosphate (R01073, EC 2.4.2.18). Catalysed by anthranilate phosphoribosyltransferase: CCM_03860.
(3) N-(5-Phospho-D-ribosyl)anthranilate <=> 1-(2-Carboxyphenylamino)-1-deoxy-D-ribulose 5-phosphate (R03509, EC 5.3.1.24). Catalysed by anthranilate synthase / indole-3-glycerol phosphate synthase / phosphoribosylanthranilate isomerase: CCM_07240.
(4) 1-(2-Carboxyphenylamino)-1-deoxy-D-ribulose 5-phosphate <=> Indoleglycerol phosphate. 1-(2-Carboxyphenylamino)-1-deoxy-D-ribulose 5-phosphate <=> Indoleglycerol phosphate + CO2 + H2O (R03508, EC 4.1.1.48). Catalysed by anthranilate synthase / indole-3-glycerol phosphate synthase / phosphoribosylanthranilate isomerase: CCM_07240.
(5) Indoleglycerol phosphate <=> L-Tryptophan. L-Serine + Indoleglycerol phosphate <=> L-Tryptophan + D-Glyceraldehyde 3-phosphate + H2O (R02722, EC 4.2.1.20). Catalysed by tryptophan synthase: CCM_07486.

## Tyrosine degradation, tyrosine => homogentisate (module M00044, complete in this genome)
(1) L-Tyrosine <=> 3-(4-Hydroxyphenyl)pyruvate. L-Tyrosine + 2-Oxoglutarate <=> 3-(4-Hydroxyphenyl)pyruvate + L-Glutamate (R00734, EC 2.6.1.1, 2.6.1.5, 2.6.1.57, 2.6.1.9). Catalysed by histidinol-phosphate aminotransferase: CCM_04239; aromatic amino acid aminotransferase I / 2-aminoadipate transaminase: CCM_06988; aspartate aminotransferase, cytoplasmic: CCM_05388; aspartate aminotransferase, mitochondrial: CCM_07489. Alternatively: L-Tyrosine + H2O + Oxygen <=> 3-(4-Hydroxyphenyl)pyruvate + Ammonia + Hydrogen peroxide (R00729, EC 1.4.3.2). Catalysed by L-amino-acid oxidase: CCM_00373.
(2) 3-(4-Hydroxyphenyl)pyruvate <=> Homogentisate. 3-(4-Hydroxyphenyl)pyruvate + Oxygen <=> Homogentisate + CO2 (R02521, EC 1.13.11.27). Catalysed by 4-hydroxyphenylpyruvate dioxygenase: CCM_00270.
(3) Homogentisate <=> 4-Maleylacetoacetate. Homogentisate + Oxygen <=> 4-Maleylacetoacetate (R02519, EC 1.13.11.5). Catalysed by homogentisate 1,2-dioxygenase: CCM_03401, CCM_04397.
(4) 4-Maleylacetoacetate <=> 4-Fumarylacetoacetate (R03181, EC 5.2.1.2). Catalysed by maleylacetoacetate isomerase: CCM_00183, CCM_06450.
(5) 4-Fumarylacetoacetate <=> Acetoacetate + Fumarate. Acetoacetate + Fumarate <=> 4-Fumarylacetoacetate + H2O (R01364, EC 3.7.1.2). Catalysed by fumarylacetoacetase: CCM_04449.

## Glyoxylate cycle (module M00012, complete in this genome)
(1) Acetyl-CoA + Oxaloacetate <=> Citrate. Reaction R00351 (CCM_03132, CCM_05696, CCM_08876), as in step 1 of module M00009.
(2) Citrate <=> cis-Aconitate. Reaction R01325 (CCM_01191), as in step 2 of module M00009.
(3) cis-Aconitate <=> Isocitrate. Reaction R01900 (CCM_01191), as in step 2 of module M00009.
(4) Isocitrate <=> Glyoxylate. Isocitrate <=> Succinate + Glyoxylate (R00479, EC 4.1.3.1). Catalysed by isocitrate/methylisocitrate lyase: CCM_05551, CCM_05661.
(5) Acetyl-CoA + Glyoxylate <=> (S)-Malate. (S)-Malate + CoA <=> Acetyl-CoA + H2O + Glyoxylate (R00472, EC 2.3.3.9). Catalysed by malate synthase: CCM_03131.
(6) (S)-Malate <=> Oxaloacetate. Reaction R00342 (CCM_05260, CCM_05784), as in step 10 of module M00009.

## Malonate semialdehyde pathway, propanoyl-CoA => acetyl-CoA (module M00013, complete in this genome)
(1) Propanoyl-CoA <=> Propenoyl-CoA. Propanoyl-CoA + Oxygen <=> Propenoyl-CoA + Hydrogen peroxide (R12356, EC 1.3.3.6). Catalysed by acyl-CoA oxidase: CCM_00678.
(2) Propenoyl-CoA <=> 3-Hydroxypropionyl-CoA. 3-Hydroxypropionyl-CoA <=> Propenoyl-CoA + H2O (R03045, EC 4.2.1.17, 4.2.1.-). Catalysed by enoyl-CoA hydratase: CCM_01474, CCM_01647; multifunctional beta-oxidation protein: CCM_04217.
(3) 3-Hydroxypropionyl-CoA <=> 3-Hydroxypropanoate. 3-Hydroxypropanoate + CoA <=> 3-Hydroxypropionyl-CoA + H2O (R03158, EC 3.1.2.4). Catalysed by 3-hydroxyisobutyryl-CoA hydrolase: CCM_03210.
(4) 3-Hydroxypropanoate <=> 3-Oxopropanoate. 3-Hydroxypropanoate + NAD+ <=> 3-Oxopropanoate + NADH + H+ (R01608, EC 1.1.1.59). Catalysed by 3-hydroxyisobutyrate/3-hydroxypropionate dehydrogenase: CCM_00032.
(5) 3-Oxopropanoate <=> Acetyl-CoA. 3-Oxopropanoate + CoA + NAD+ <=> Acetyl-CoA + CO2 + NADH + H+ (R00705, EC 1.2.1.18, 1.2.1.27). Catalysed by malonate-semialdehyde dehydrogenase (acetylating) / methylmalonate-semialdehyde dehydrogenase: CCM_06293. Alternatively: 3-Oxopropanoate + CoA + NADP+ <=> Acetyl-CoA + CO2 + NADPH + H+ (R00706, EC 1.2.1.18). Catalysed by malonate-semialdehyde dehydrogenase (acetylating) / methylmalonate-semialdehyde dehydrogenase: CCM_06293.

## Pyrimidine deoxyribonucleotide biosynthesis, UDP => dTTP (module M00938, complete in this genome)
(1) UDP <=> dUDP. Reaction R02018 (CCM_01863, CCM_05761), as in step 7 of module M00053.
(2) dUDP <=> dUTP. Reaction R02331 (CCM_07126), as in step 8 of module M00053.
(3) dUTP <=> dUMP. dUTP + H2O <=> dUMP + Diphosphate (R02100, EC 3.6.1.23). Catalysed by dUTP diphosphatase: CCM_05946.
(4) dUMP <=> dTMP. dUMP + 5,10-Methylenetetrahydrofolate <=> Dihydrofolate + dTMP (R02101, EC 2.1.1.45). Catalysed by thymidylate synthase: CCM_02881.
(5) dTMP <=> dTDP. ATP + dTMP <=> ADP + dTDP (R02094, EC 2.7.4.9). Catalysed by dTMP kinase: CCM_09396.
(6) dTDP <=> dTTP. ATP + dTDP <=> ADP + dTTP (R02093, EC 2.7.4.6). Catalysed by nucleoside-diphosphate kinase: CCM_07126.

## Thiamine biosynthesis, pyridoxal-5P => TMP/thiamine/TPP (module M00898, complete in this genome)
(1) Glycine + NAD+ <=> ADP-5-ethyl-4-methylthiazole-2-carboxylate. NAD+ + Glycine + [Protein]-L-cysteine <=> ADP-5-ethyl-4-methylthiazole-2-carboxylate + Nicotinamide + [Protein]-dehydroalanine + 3 H2O (R10685, EC 2.4.2.60). Catalysed by cysteine-dependent adenosine diphosphate thiazole synthase: CCM_01639.
(2) ADP-5-ethyl-4-methylthiazole-2-carboxylate <=> 2-(2-Carboxy-4-methylthiazol-5-yl)ethyl phosphate. Reaction R10711. No gene is listed for this step.
(3) New starting compound: Pyridoxal phosphate <=> 4-Amino-2-methyl-5-(phosphooxymethyl)pyrimidine. Pyridoxal phosphate + L-Histidine <=> 4-Amino-2-methyl-5-(phosphooxymethyl)pyrimidine (R10686). Catalysed by pyrimidine precursor biosynthesis enzyme: CCM_05035.
(4) 4-Amino-2-methyl-5-(phosphooxymethyl)pyrimidine <=> 4-Amino-5-hydroxymethyl-2-methylpyrimidine diphosphate. ATP + 4-Amino-2-methyl-5-(phosphooxymethyl)pyrimidine <=> ADP + 4-Amino-5-hydroxymethyl-2-methylpyrimidine diphosphate (R04509, EC 2.7.4.7). Catalysed by hydroxymethylpyrimidine/phosphomethylpyrimidine kinase / thiaminase: CCM_09434.
(5) 4-Amino-5-hydroxymethyl-2-methylpyrimidine diphosphate + 2-(2-Carboxy-4-methylthiazol-5-yl)ethyl phosphate <=> Thiamin monophosphate. 4-Amino-5-hydroxymethyl-2-methylpyrimidine diphosphate + 2-(2-Carboxy-4-methylthiazol-5-yl)ethyl phosphate <=> Thiamin monophosphate + Diphosphate + CO2 (R10712, EC 2.5.1.3). Catalysed by thiamine-phosphate diphosphorylase / hydroxyethylthiazole kinase: CCM_01506.
(6) Thiamin monophosphate <=> Thiamine. Thiamin monophosphate + H2O <=> Thiamine + Orthophosphate (R02135, EC 3.1.3.1, 3.1.3.2). Catalysed by alkaline phosphatase: CCM_03826, CCM_09478; acid phosphatase: CCM_07556, CCM_07965; low molecular weight phosphotyrosine protein phosphatase: CCM_09635.
(7) Thiamine <=> Thiamin diphosphate. ATP + Thiamine <=> AMP + Thiamin diphosphate (R00619, EC 2.7.6.2). Catalysed by thiamine pyrophosphokinase: CCM_02875.

## Guanine ribonucleotide biosynthesis, IMP => GDP,GTP (module M00050, complete in this genome)
(1) IMP <=> Xanthosine 5'-phosphate. IMP + NAD+ + H2O <=> Xanthosine 5'-phosphate + NADH + H+ (R01130, EC 1.1.1.205). Catalysed by IMP dehydrogenase: CCM_05418.
(2) Xanthosine 5'-phosphate <=> GMP. ATP + Xanthosine 5'-phosphate + Ammonia <=> AMP + Diphosphate + GMP (R01230, EC 6.3.5.2). Catalysed by GMP synthase (glutamine-hydrolysing): CCM_02731. Alternatively: ATP + Xanthosine 5'-phosphate + L-Glutamine + H2O <=> AMP + Diphosphate + GMP + L-Glutamate (R01231, EC 6.3.5.2). Catalysed by GMP synthase (glutamine-hydrolysing): CCM_02731.
(3) GMP <=> GDP. ATP + GMP <=> ADP + GDP (R00332, EC 2.7.4.8). Catalysed by guanylate kinase: CCM_00231, CCM_03107.
(4) GDP <=> GTP. ATP + GDP <=> ADP + GTP (R00330, EC 2.7.4.6). Catalysed by nucleoside-diphosphate kinase: CCM_07126.

## Pyrimidine ribonucleotide biosynthesis, UMP => UDP/UTP,CDP/CTP (module M00052, complete in this genome)
(1) UMP <=> UDP. ATP + UMP <=> ADP + UDP (R00158, EC 2.7.4.14). Catalysed by UMP-CMP kinase: CCM_01353, CCM_02335.
(2) UDP <=> UTP. ATP + UDP <=> ADP + UTP (R00156, EC 2.7.4.6). Catalysed by nucleoside-diphosphate kinase: CCM_07126.
(3) UTP <=> CTP. ATP + UTP + Ammonia <=> ADP + Orthophosphate + CTP (R00571, EC 6.3.4.2). Catalysed by CTP synthase: CCM_03686. Alternatively: ATP + UTP + L-Glutamine + H2O <=> ADP + Orthophosphate + CTP + L-Glutamate (R00573, EC 6.3.4.2). Catalysed by CTP synthase: CCM_03686.
(4) CTP <=> CDP. ATP + CDP <=> ADP + CTP (R00570, EC 2.7.4.6). Catalysed by nucleoside-diphosphate kinase: CCM_07126.

## Biotin biosynthesis, pimeloyl-ACP/CoA => biotin (module M00123, complete in this genome)
(1) Pimeloyl-[acyl-carrier protein] <=> 8-Amino-7-oxononanoate. Pimeloyl-[acyl-carrier protein] + L-Alanine <=> 8-Amino-7-oxononanoate + Acyl-carrier protein + CO2 (R10124, EC 2.3.1.47). Catalysed by 8-amino-7-oxononanoate synthase: CCM_08606.
(2) New starting compound: Pimeloyl-CoA <=> 8-Amino-7-oxononanoate. Pimeloyl-CoA + L-Alanine <=> 8-Amino-7-oxononanoate + CoA + CO2 (R03210, EC 2.3.1.47). Catalysed by 8-amino-7-oxononanoate synthase: CCM_08606.
(3) 8-Amino-7-oxononanoate <=> 7,8-Diaminononanoate. S-Adenosyl-L-methionine + 8-Amino-7-oxononanoate <=> S-Adenosyl-4-methylthio-2-oxobutanoate + 7,8-Diaminononanoate (R03231, EC 2.6.1.62). Catalysed by bifunctional dethiobiotin synthetase / spermidine---8-amino-7-oxononanoate transaminase: CCM_08605.
(4) 7,8-Diaminononanoate <=> Dethiobiotin. ATP + 7,8-Diaminononanoate + CO2 <=> ADP + Orthophosphate + Dethiobiotin (R03182, EC 6.3.3.3). Catalysed by bifunctional dethiobiotin synthetase / spermidine---8-amino-7-oxononanoate transaminase: CCM_08605.
(5) Dethiobiotin <=> Biotin. Dethiobiotin + Sulfur donor + 2 S-Adenosyl-L-methionine + 2 e- + 2 H+ <=> Biotin + 2 L-Methionine + 2 5'-Deoxyadenosine (R01078, EC 2.8.1.6). Catalysed by biotin synthase: CCM_08607.

## Sphingosine biosynthesis (module M00099, complete in this genome)
(1) Palmitoyl-CoA <=> 3-Dehydrosphinganine. Palmitoyl-CoA + L-Serine <=> 3-Dehydrosphinganine + CoA + CO2 (R01281, EC 2.3.1.50). Catalysed by serine palmitoyltransferase: CCM_01184, CCM_09427.
(2) 3-Dehydrosphinganine <=> Sphinganine. Sphinganine + NADP+ <=> 3-Dehydrosphinganine + NADPH + H+ (R02978, EC 1.1.1.102). Catalysed by 3-dehydrosphinganine reductase: CCM_01666.
(3) Sphinganine <=> Dihydroceramide. Acyl-CoA + Sphinganine <=> CoA + Dihydroceramide (R06517, EC 2.3.1.297). Catalysed by very-long-chain ceramide synthase: CCM_00967, CCM_01351, CCM_05215.
(4) Dihydroceramide <=> N-Acylsphingosine. Dihydroceramide + 2 Ferrocytochrome b5 + Oxygen + 2 H+ <=> N-Acylsphingosine + 2 Ferricytochrome b5 + 2 H2O (R06519, EC 1.14.19.17). Catalysed by sphingolipid 4-desaturase/C4-monooxygenase: CCM_09611.
(5) N-Acylsphingosine <=> Sphingosine. N-Acylsphingosine + H2O <=> Fatty acid + Sphingosine (R01494, EC 3.5.1.23). Catalysed by neutral ceramidase: CCM_02037, CCM_04614, CCM_05845.

## Galacturonate degradation, fungi, galacturonate => glycerol (module M00630, complete in this genome)
(1) D-Galacturonate <=> L-Galactonate. L-Galactonate + NADP+ <=> D-Galacturonate + NADPH + H+ (R07676, EC 1.1.1.365, 1.1.1.-). Catalysed by D-galacturonate reductase: CCM_03106; D-galacturonate reductase: CCM_06560. Alternatively: L-Galactonate + NAD+ <=> D-Galacturonate + NADH + H+ (R10565, EC 1.1.1.-). Catalysed by D-galacturonate reductase: CCM_03106.
(2) L-Galactonate <=> 2-Dehydro-3-deoxy-L-galactonate. L-Galactonate <=> 2-Dehydro-3-deoxy-L-galactonate + H2O (R10532, EC 4.2.1.146). Catalysed by L-galactonate dehydratase: CCM_00320.
(3) 2-Dehydro-3-deoxy-L-galactonate <=> L-Glyceraldehyde. 2-Dehydro-3-deoxy-L-galactonate <=> Pyruvate + L-Glyceraldehyde (R10550, EC 4.1.2.54). Catalysed by L-threo-3-deoxy-hexylosonate aldolase: CCM_03105.
(4) L-Glyceraldehyde <=> Glycerol. L-Glyceraldehyde + NADPH + H+ <=> Glycerol + NADP+ (R10563, EC 1.1.1.372). Catalysed by L-glyceraldehyde reductase: CCM_08044.

## N-glycan precursor trimming (module M00073, complete in this genome)
(1) (Glc)3 (GlcNAc)2 (Man)9 (Asn)1 <=> (Glc)2 (GlcNAc)2 (Man)9 (Asn)1. H2O + G00009 <=> beta-D-Glucose + G00171 (R05979, EC 3.2.1.106). Catalysed by mannosyl-oligosaccharide glucosidase: CCM_07809.
(2) (Glc)2 (GlcNAc)2 (Man)9 (Asn)1 <=> (Glc)1 (GlcNAc)2 (Man)9 (Asn)1. H2O + G00171 <=> D-Glucose + G00010 (R05980, EC 3.2.1.207). Catalysed by mannosyl-oligosaccharide alpha-1,3-glucosidase: CCM_07128.
(3) (Glc)1 (GlcNAc)2 (Man)9 (Asn)1 <=> (GlcNAc)2 (Man)9 (Asn)1. H2O + G00010 <=> D-Glucose + G00011 (R05981, EC 3.2.1.207). Catalysed by mannosyl-oligosaccharide alpha-1,3-glucosidase: CCM_07128.
(4) (GlcNAc)2 (Man)9 (Asn)1 <=> (GlcNAc)2 (Man)8 (Asn)1. H2O + G00011 <=> D-Mannose + G10694 (R06722, EC 3.2.1.209). Catalysed by endoplasmic reticulum Man9GlcNAc2 1,2-alpha-mannosidase: CCM_08185.
(5) (GlcNAc)2 (Man)8 (Asn)1 <=> (GlcNAc)2 (Man)5 (Asn)1. G10694 + 3 H2O <=> G00012 + 3 D-Mannose (R12479, EC 3.2.1.113). Catalysed by mannosyl-oligosaccharide alpha-1,2-mannosidase: CCM_01277, CCM_02744, CCM_02902, CCM_04718, CCM_08733.

## GABA (gamma-Aminobutyrate) shunt (module M00027, complete in this genome)
(1) L-Glutamate <=> 4-Aminobutanoate. L-Glutamate <=> 4-Aminobutanoate + CO2 (R00261, EC 4.1.1.15). Catalysed by glutamate decarboxylase: CCM_06124, CCM_08740, CCM_08965.
(2) 4-Aminobutanoate <=> Succinate semialdehyde. 4-Aminobutanoate + 2-Oxoglutarate <=> Succinate semialdehyde + L-Glutamate (R01648, EC 2.6.1.19). Catalysed by 4-aminobutyrate aminotransferase / (S)-3-amino-2-methylpropionate transaminase: CCM_03453, CCM_06829, CCM_07295.
(3) Succinate semialdehyde <=> Succinate. Succinate semialdehyde + NAD+ + H2O <=> Succinate + NADH + H+ (R00713, EC 1.2.1.16). Catalysed by succinate-semialdehyde dehydrogenase / glutarate-semialdehyde dehydrogenase: CCM_01801, CCM_05410. Alternatively: Succinate semialdehyde + NADP+ + H2O <=> Succinate + NADPH + H+ (R00714, EC 1.2.1.16, 1.2.1.79). Catalysed by succinate-semialdehyde dehydrogenase / glutarate-semialdehyde dehydrogenase: CCM_01801, CCM_05410.

## Methionine degradation (module M00035, complete in this genome)
(1) L-Methionine <=> S-Adenosyl-L-methionine. Reaction R00177 (CCM_02308), as in step 1 of module M00034.
(2) S-Adenosyl-L-methionine <=> S-Adenosyl-L-homocysteine. S-Adenosyl-L-methionine + DNA cytosine <=> S-Adenosyl-L-homocysteine + 5-Methylcytosine in DNA (R04858, EC 2.1.1.37). Catalysed by DNA (cytosine-5)-methyltransferase 1: CCM_03609, CCM_03831.
(3) S-Adenosyl-L-homocysteine <=> L-Homocysteine. S-Adenosyl-L-homocysteine + H2O <=> Adenosine + L-Homocysteine (R00192, EC 3.13.2.1). Catalysed by adenosylhomocysteinase: CCM_07244.
(4) L-Serine + L-Homocysteine <=> L-Cystathionine. L-Serine + L-Homocysteine <=> L-Cystathionine + H2O (R01290, EC 4.2.1.22). Catalysed by cystathionine beta-synthase: CCM_08097.

## Adenine ribonucleotide biosynthesis, IMP => ADP,ATP (module M00049, complete in this genome)
(1) IMP <=> N6-(1,2-Dicarboxyethyl)-AMP. GTP + IMP + L-Aspartate <=> GDP + Orthophosphate + N6-(1,2-Dicarboxyethyl)-AMP (R01135, EC 6.3.4.4). Catalysed by adenylosuccinate synthase: CCM_06768, CCM_07353.
(2) N6-(1,2-Dicarboxyethyl)-AMP <=> AMP. N6-(1,2-Dicarboxyethyl)-AMP <=> Fumarate + AMP (R01083, EC 4.3.2.2). Catalysed by adenylosuccinate lyase: CCM_05789.
(3) AMP => ADP. ATP + AMP <=> 2 ADP (R00127, EC 2.7.4.3). Catalysed by adenylate kinase: CCM_07479; adenylate kinase: CCM_03940. Alternatively: Nucleoside triphosphate + AMP <=> NDP + ADP (R00333, EC 2.7.4.10). Catalysed by nucleoside-triphosphate--adenylate kinase: CCM_04983.
(4) ADP <=> ATP. ATP + NDP <=> ADP + Nucleoside triphosphate (R00331, EC 2.7.4.6). Catalysed by nucleoside-diphosphate kinase: CCM_07126.

## Assimilatory sulfate reduction, sulfate => H2S (module M00176, complete in this genome)
(1) Sulfate <=> Adenylyl sulfate. ATP + Sulfate <=> Diphosphate + Adenylyl sulfate (R00529, EC 2.7.7.4). Catalysed by sulfate adenylyltransferase: CCM_06434.
(2) Adenylyl sulfate <=> 3'-Phosphoadenylyl sulfate. ATP + Adenylyl sulfate <=> ADP + 3'-Phosphoadenylyl sulfate (R00509, EC 2.7.1.25). Catalysed by adenylylsulfate kinase: CCM_06642.
(3) 3'-Phosphoadenylyl sulfate <=> Sulfite. Thioredoxin + 3'-Phosphoadenylyl sulfate <=> Thioredoxin disulfide + Sulfite + Adenosine 3',5'-bisphosphate (R02021, EC 1.8.4.8). Catalysed by phosphoadenosine phosphosulfate reductase: CCM_00956.
(4) Sulfite <=> Hydrogen sulfide. Hydrogen sulfide + 3 NADP+ + 3 H2O <=> Sulfite + 3 NADPH + 3 H+ (R00858, EC 1.8.1.2). Catalysed by sulfite reductase (NADPH) flavoprotein alpha-component: CCM_04512; sulfite reductase (NADPH) hemoprotein beta-component: CCM_00446.

## Glycine cleavage system (module M00621, complete in this genome)
(1) Glycine + Lipoylprotein <=> [Protein]-S8-aminomethyldihydrolipoyllysine + CO2 (R03425, EC 1.4.4.2). Catalysed by glycine cleavage system P protein (glycine dehydrogenase): CCM_04861.
(2) [Protein]-S8-aminomethyldihydrolipoyllysine + Tetrahydrofolate <=> Dihydrolipoylprotein + 5,10-Methylenetetrahydrofolate + Ammonia (R04125, EC 2.1.2.10). Catalysed by glycine cleavage system T protein (aminomethyltransferase): CCM_06828.
(3) Dihydrolipoylprotein <=> Lipoylprotein. Dihydrolipoylprotein + NAD+ <=> Lipoylprotein + NADH + H+ (R03815, EC 1.8.1.4). Catalysed by dihydrolipoyl dehydrogenase: CCM_01222.
(4) From the substrate of step 2: Glycine + Tetrahydrofolate <=> Ammonia + 5,10-Methylenetetrahydrofolate. Glycine + Tetrahydrofolate + NAD+ <=> 5,10-Methylenetetrahydrofolate + Ammonia + CO2 + NADH + H+ (R01221, EC 1.4.1.27). Catalysed by glycine cleavage system P protein (glycine dehydrogenase): CCM_04861; dihydrolipoyl dehydrogenase: CCM_01222; glycine cleavage system T protein (aminomethyltransferase): CCM_06828; glycine cleavage system H protein: CCM_09406.

## Galactose degradation, Leloir pathway, galactose => alpha-D-glucose-1P (module M00632, complete in this genome)
(1) D-Galactose <=> alpha-D-Galactose (R10619, EC 5.1.3.3). Catalysed by aldose 1-epimerase: CCM_01020, CCM_05186.
(2) alpha-D-Galactose <=> alpha-D-Galactose 1-phosphate. ATP + alpha-D-Galactose <=> ADP + alpha-D-Galactose 1-phosphate (R01092, EC 2.7.1.6). Catalysed by galactokinase: CCM_00637.
(3) alpha-D-Galactose 1-phosphate + UDP-glucose <=> UDP-alpha-D-galactose + D-Glucose 1-phosphate. UDP-glucose + alpha-D-Galactose 1-phosphate <=> D-Glucose 1-phosphate + UDP-alpha-D-galactose (R00955, EC 2.7.7.12). Catalysed by UDPglucose--hexose-1-phosphate uridylyltransferase: CCM_09317.
(4) UDP-alpha-D-galactose <=> UDP-glucose. UDP-glucose <=> UDP-alpha-D-galactose (R00291, EC 5.1.3.2). Catalysed by UDP-glucose 4-epimerase: CCM_07583.

## Leucine biosynthesis, 2-oxoisovalerate => 2-oxoisocaproate (module M00432, complete in this genome)
(1) 3-Methyl-2-oxobutanoic acid + Acetyl-CoA <=> alpha-Isopropylmalate. alpha-Isopropylmalate + CoA <=> Acetyl-CoA + 3-Methyl-2-oxobutanoic acid + H2O (R01213, EC 2.3.3.13). Catalysed by 2-isopropylmalate synthase: CCM_05863.
(2) alpha-Isopropylmalate => (2R,3S)-3-Isopropylmalate. alpha-Isopropylmalate <=> 2-Isopropylmaleate + H2O (R03968, EC 4.2.1.33). Catalysed by 3-isopropylmalate dehydratase: CCM_04181. Then: (2R,3S)-3-Isopropylmalate <=> 2-Isopropylmaleate + H2O (R04001, EC 4.2.1.33). Catalysed by 3-isopropylmalate dehydratase: CCM_04181.
(3) (2R,3S)-3-Isopropylmalate <=> 4-Methyl-2-oxopentanoate. (2R,3S)-3-Isopropylmalate + NAD+ <=> (2S)-2-Isopropyl-3-oxosuccinate + NADH + H+ (R04426, EC 1.1.1.85). Catalysed by 3-isopropylmalate dehydrogenase: CCM_02117. Then: 4-Methyl-2-oxopentanoate + CO2 <=> (2S)-2-Isopropyl-3-oxosuccinate (R01652). Non-enzymatic.

## Fatty acid biosynthesis, initiation (module M00082, complete in this genome)
(1) Acetyl-CoA <=> Malonyl-CoA. ATP + Acetyl-CoA + HCO3- <=> ADP + Orthophosphate + Malonyl-CoA (R00742, EC 6.4.1.2). Catalysed by acetyl-CoA carboxylase / biotin carboxylase 1: CCM_09369.
(2) Malonyl-CoA <=> Malonyl-[acyl-carrier protein]. Malonyl-CoA + Acyl-carrier protein <=> CoA + Malonyl-[acyl-carrier protein] (R01626, EC 2.3.1.39, 2.3.1.86). Catalysed by [acyl-carrier-protein] S-malonyltransferase: CCM_09164; fatty acid synthase subunit beta, fungi type: CCM_02997.
(3) From the substrate of step 1: Acetyl-CoA <=> Acetyl-[acyl-carrier protein]. Acetyl-CoA + Acyl-carrier protein <=> CoA + Acetyl-[acyl-carrier protein] (R01624, EC 2.3.1.86). Catalysed by fatty acid synthase subunit beta, fungi type: CCM_02997.
(4) Acetyl-[acyl-carrier protein] + Malonyl-[acyl-carrier protein] <=> Acetoacetyl-[acp]. Reaction R04355 (CCM_02998, CCM_01811), as in step 1 of module M00083.

## Triacylglycerol biosynthesis (module M00089, complete in this genome)
(1) sn-Glycerol 3-phosphate <=> 1-Acyl-sn-glycerol 3-phosphate. sn-Glycerol 3-phosphate + Acyl-CoA <=> 1-Acyl-sn-glycerol 3-phosphate + CoA (R00851, EC 2.3.1.15). Catalysed by glycerol-3-phosphate O-acyltransferase / dihydroxyacetone phosphate acyltransferase: CCM_05062.
(2) 1-Acyl-sn-glycerol 3-phosphate <=> Phosphatidate. Phosphatidate + CoA <=> 1-Acyl-sn-glycerol 3-phosphate + Acyl-CoA (R02241, EC 2.3.1.51). Catalysed by lysophosphatidate acyltransferase: CCM_02787; lysophospholipid acyltransferase: CCM_05827; TAG lipase / steryl ester hydrolase / phospholipase A2 / LPA acyltransferase: CCM_08202; 1-acylglycerol-3-phosphate O-acyltransferase: CCM_03720.
(3) Phosphatidate <=> 1,2-Diacyl-sn-glycerol. Phosphatidate + H2O <=> 1,2-Diacyl-sn-glycerol + Orthophosphate (R02239, EC 3.1.3.4). Catalysed by phosphatidate phosphatase LPIN: CCM_05427.
(4) 1,2-Diacyl-sn-glycerol <=> Triacylglycerol. Triacylglycerol + CoA <=> 1,2-Diacyl-sn-glycerol + Acyl-CoA (R02251, EC 2.3.1.20). Catalysed by diacylglycerol O-acyltransferase 1: CCM_05029.

## UDP-GlcNAc biosynthesis, eukaryotes, Fru-6P => UDP-GlcNAc (module M00892, complete in this genome)
(1) D-Fructose 6-phosphate <=> D-Glucosamine 6-phosphate. L-Glutamine + D-Fructose 6-phosphate <=> L-Glutamate + D-Glucosamine 6-phosphate (R00768, EC 2.6.1.16). Catalysed by glutamine---fructose-6-phosphate transaminase (isomerizing): CCM_07033.
(2) D-Glucosamine 6-phosphate <=> N-Acetyl-D-glucosamine 6-phosphate. Acetyl-CoA + D-Glucosamine 6-phosphate <=> CoA + N-Acetyl-D-glucosamine 6-phosphate (R02058, EC 2.3.1.4). Catalysed by glucosamine-phosphate N-acetyltransferase: CCM_01159, CCM_06566.
(3) N-Acetyl-D-glucosamine 6-phosphate <=> N-Acetyl-alpha-D-glucosamine 1-phosphate (R08193, EC 5.4.2.3). Catalysed by phosphoacetylglucosamine mutase: CCM_07039.
(4) N-Acetyl-alpha-D-glucosamine 1-phosphate <=> UDP-N-acetyl-alpha-D-glucosamine. UTP + N-Acetyl-alpha-D-glucosamine 1-phosphate <=> Diphosphate + UDP-N-acetyl-alpha-D-glucosamine (R00416, EC 2.7.7.23). Catalysed by UDP-N-acetylglucosamine/UDP-N-acetylgalactosamine diphosphorylase: CCM_05430.

## Proline metabolism (module M00972, complete in this genome)
(1) L-Ornithine <=> L-Glutamate 5-semialdehyde. L-Ornithine + 2-Oxoglutarate <=> L-Glutamate 5-semialdehyde + L-Glutamate (R00667, EC 2.6.1.13). Catalysed by ornithine--oxo-acid transaminase: CCM_07280.
(2) L-Glutamate 5-semialdehyde <=> (S)-1-Pyrroline-5-carboxylate. L-Glutamate 5-semialdehyde <=> (S)-1-Pyrroline-5-carboxylate + H2O (R03314). Non-enzymatic.
(3) (S)-1-Pyrroline-5-carboxylate <=> L-Proline. L-Proline + NAD+ <=> (S)-1-Pyrroline-5-carboxylate + NADH + H+ (R01248, EC 1.5.1.2). Catalysed by pyrroline-5-carboxylate reductase: CCM_01522. Alternatively: L-Proline + NADP+ <=> (S)-1-Pyrroline-5-carboxylate + NADPH + H+ (R01251, EC 1.5.1.2). Catalysed by pyrroline-5-carboxylate reductase: CCM_01522.
(4) L-Proline <=> (S)-1-Pyrroline-5-carboxylate. L-Proline + Quinone <=> (S)-1-Pyrroline-5-carboxylate + Hydroquinone (R01253, EC 1.5.5.2). Catalysed by proline dehydrogenase: CCM_02842.

## Serine biosynthesis, glycerate-3P => serine (module M00020, complete in this genome)
(1) 3-Phospho-D-glycerate <=> 3-Phosphonooxypyruvate. 3-Phospho-D-glycerate + NAD+ <=> 3-Phosphonooxypyruvate + NADH + H+ (R01513, EC 1.1.1.95). Catalysed by D-3-phosphoglycerate dehydrogenase / 2-oxoglutarate reductase: CCM_03938, CCM_05096.
(2) 3-Phosphonooxypyruvate <=> O-Phospho-L-serine. O-Phospho-L-serine + 2-Oxoglutarate <=> 3-Phosphonooxypyruvate + L-Glutamate (R04173, EC 2.6.1.52). Catalysed by phosphoserine aminotransferase: CCM_07814.
(3) O-Phospho-L-serine <=> L-Serine. O-Phospho-L-serine + H2O <=> L-Serine + Orthophosphate (R00582, EC 3.1.3.3). Catalysed by phosphoserine phosphatase: CCM_00954.

## Phenylalanine biosynthesis, chorismate => phenylpyruvate => phenylalanine (module M00024, complete in this genome)
(1) Chorismate <=> Prephenate (R01715, EC 5.4.99.5). Catalysed by chorismate mutase: CCM_04185.
(2) Prephenate <=> Phenylpyruvate. Prephenate <=> Phenylpyruvate + H2O + CO2 (R01373, EC 4.2.1.51). Catalysed by prephenate dehydratase: CCM_07493.
(3) Phenylpyruvate <=> L-Phenylalanine. L-Phenylalanine + 2-Oxoglutarate <=> Phenylpyruvate + L-Glutamate (R00694, EC 2.6.1.1, 2.6.1.5, 2.6.1.57, 2.6.1.9). Catalysed by histidinol-phosphate aminotransferase: CCM_04239; aromatic amino acid aminotransferase I / 2-aminoadipate transaminase: CCM_06988; aspartate aminotransferase, cytoplasmic: CCM_05388; aspartate aminotransferase, mitochondrial: CCM_07489.

## C10-C20 isoprenoid biosynthesis, non-plant eukaryotes (module M00367, complete in this genome)
(1) Dimethylallyl diphosphate + Isopentenyl diphosphate <=> Geranyl diphosphate. Dimethylallyl diphosphate + Isopentenyl diphosphate <=> Diphosphate + Geranyl diphosphate (R01658, EC 2.5.1.1). Catalysed by farnesyl diphosphate synthase: CCM_03203; geranylgeranyl diphosphate synthase, type III: CCM_03697.
(2) Geranyl diphosphate + Isopentenyl diphosphate <=> trans,trans-Farnesyl diphosphate. Geranyl diphosphate + Isopentenyl diphosphate <=> Diphosphate + trans,trans-Farnesyl diphosphate (R02003, EC 2.5.1.10). Catalysed by farnesyl diphosphate synthase: CCM_03203; geranylgeranyl diphosphate synthase, type III: CCM_03697.
(3) trans,trans-Farnesyl diphosphate + Isopentenyl diphosphate <=> Geranylgeranyl diphosphate. trans,trans-Farnesyl diphosphate + Isopentenyl diphosphate <=> Diphosphate + Geranylgeranyl diphosphate (R02061, EC 2.5.1.29). Catalysed by geranylgeranyl diphosphate synthase, type III: CCM_03697.

## Proline biosynthesis, glutamate => proline (module M00015, complete in this genome)
(1) L-Glutamate <=> L-Glutamyl 5-phosphate. ATP + L-Glutamate <=> ADP + L-Glutamyl 5-phosphate (R00239, EC 2.7.2.11). Catalysed by glutamate 5-kinase: CCM_02626.
(2) L-Glutamyl 5-phosphate <=> L-Glutamate 5-semialdehyde. L-Glutamate 5-semialdehyde + Orthophosphate + NADP+ <=> L-Glutamyl 5-phosphate + NADPH + H+ (R03313, EC 1.2.1.41). Catalysed by glutamate-5-semialdehyde dehydrogenase: CCM_01989.
(3) L-Glutamate 5-semialdehyde <=> (S)-1-Pyrroline-5-carboxylate. L-Glutamate 5-semialdehyde <=> (S)-1-Pyrroline-5-carboxylate + H2O (R03314). Non-enzymatic.
(4) (S)-1-Pyrroline-5-carboxylate <=> L-Proline. Reaction R01251 (CCM_01522), as in step 3 of module M00972.

## Acylglycerol degradation (module M00098, complete in this genome)
(1) Triacylglycerol <=> 1,2-Diacyl-sn-glycerol. Triacylglycerol + H2O <=> 1,2-Diacyl-sn-glycerol + Fatty acid (R02250, EC 3.1.1.3). Catalysed by triacylglycerol lipase: CCM_08435; TAG lipase / steryl ester hydrolase / phospholipase A2 / LPA acyltransferase: CCM_08202; TAG lipase / lysophosphatidylethanolamine acyltransferase: CCM_06233; lipase ATG15: CCM_06112.
